Energy Metabolism in an organism or community that the file does not name
Subsystem of B2M17 (sirno/niche_expansion_data), a genome-scale metabolic model of an organism or community that the file does not name. It holds 7 reactions and 9 genes.
The model file names no subsystems; reactions are grouped by the subsystem or pathway that their identifiers have in BiGG, VMH, KEGG or MetaCyc, so a group may be only a fragment of its pathway.

reaction | equation | compartment | EC | gene rule | PMID
NADFADOR: NAD:FAD oxidoreductase | FADH2 + 2 NAD+ + Ferredoxin (reduced form 4:2) <=> FAD + 2 NADH + Ferredoxin (oxidized form 4:2) | cytosol | - | SEED_fig_6666666_304719_peg_2201 or SEED_fig_6666666_304719_peg_2202 | -
CYOO2pp: Cytochrome-c oxidase (2 protons translocated) periplasm | 4 H+ [cytosol] + 0.5 O2 [cytosol] + 2 Ferrocytochrome C [cytosol] => H2O [cytosol] + 2 H+ [periplasm] + 2 Ferricytochrome c [cytosol] | several | 1.9.3.1 | SEED_fig_6666666_304719_peg_2114 and SEED_fig_6666666_304719_peg_555 | -
CYTMQOR3pp: Menaquinone cytochrome oxidoreductase (periplasmic) 3 proton translocated / 2e- | H+ [cytosol] + Menaquinol 8 [cytosol] + 2 Ferricytochrome c [cytosol] => Menaquinone 8 [cytosol] + 3 H+ [periplasm] + 2 Ferrocytochrome C [cytosol] | several | - | SEED_fig_6666666_304719_peg_548 and SEED_fig_6666666_304719_peg_549 | -
FADMQOR: Menaquinone:FAD oxidoreductase | FADH2 + Menaquinone 8 => FAD + Menaquinol 8 | cytosol | - | SEED_fig_6666666_304719_peg_1118 or SEED_fig_6666666_304719_peg_2202 or (SEED_fig_6666666_304719_peg_1118 and SEED_fig_6666666_304719_peg_2201) | -
PPCCYTC1pp: Periplasmic Cytochromes Intracellular cytochrome electron transfer (proton coupled, 1 H+ in) | H+ [cytosol] + Ferricytochrome c [cytosol] + Periplasmic cytochromes c type - reduced [periplasm] => H+ [periplasm] + Ferrocytochrome C [cytosol] + Periplasmic cytochromes c type oxidized [periplasm] | several | - | SEED_fig_6666666_304719_peg_507 | -
RDXR: Rubredoxin oxidoreductase | NADH + 2 Rubredoxin oxidized => H+ + NAD+ + 2 Rubredoxin reduced | cytosol | - | SEED_fig_6666666_304719_peg_28 | -
ROO: Rubredoxin oxygen reductase | 4 H+ + O2 + 4 Rubredoxin reduced => 2 H2O + 4 Rubredoxin oxidized | cytosol | - | SEED_fig_6666666_304719_peg_28 | -